# Cardiolipin Biosynthesis CL(18:4(6Z,9Z,12Z,15Z)/16:1(9Z)/18:4(6Z,9Z,12Z,15Z)/18:4(6Z,9Z,12Z,15Z)) (SMP0297422)

Organism: Mus musculus
Category: Metabolite Pathway / Metabolic

## Description
Cardiolipin (CL) is an important component of the inner mitochondrial membrane where it constitutes about 20% of the total lipid composition. It is essential for the optimal function of numerous enzymes that are involved in mitochondrial energy metabolism (Wikipedia). Cardiolipin biosynthesis occurs mainly in the mitochondria, but there also exists an alternative synthesis route for CDP-diacylglycerol that takes place in the endoplasmic reticulum. This second route may supplement this pathway. All membrane-localized enzymes are coloured dark green in the image. First, dihydroxyacetone phosphate (or glycerone phosphate) from glycolysis is used by the cytosolic enzyme glycerol-3-phosphate dehydrogenase [NAD(+)] to synthesize sn-glycerol 3-phosphate. Second, the mitochondrial outer membrane enzyme glycerol-3-phosphate acyltransferase esterifies an acyl-group to the sn-1 position of sn-glycerol 3-phosphate to form 1-acyl-sn-glycerol 3-phosphate (lysophosphatidic acid or LPA). Third, the enzyme 1-acyl-sn-glycerol-3-phosphate acyltransferase converts LPA into phosphatidic acid (PA or 1,2-diacyl-sn-glycerol 3-phosphate) by esterifying an acyl-group to the sn-2 position of the glycerol backbone. PA is then transferred to the inner mitochondrial membrane to continue cardiolipin synthesis. Fourth, magnesium-dependent phosphatidate cytidylyltransferase catalyzes the conversion of PA into CDP-diacylglycerol. Fifth, CDP-diacylglycerol--glycerol-3-phosphate 3-phosphatidyltransferase synthesizes phosphatidylglycerophosphate (PGP). Sixth, phosphatidylglycerophosphatase and protein-tyrosine phosphatase dephosphorylates PGP to form phosphatidylglycerol (PG). Last, cardiolipin synthase catalyzes the synthesis of cardiolipin by transferring a phosphatidyl group from a second CDP-diacylglycerol to PG. It requires a divalent metal cation cofactor.

## References
PMID 3027100, PMID 3755721, PMID 3015943, PMID 1721057, PMID 16682971, PMID 16141072